Pathway: Ethylbenzene degradation - Novosphingobium sp. Gsoil 351
KEGG pathway nog00642
Organism: Novosphingobium sp. Gsoil 351 (Prokaryotes > Bacteria > Alphaproteobacteria > Novosphingobium)
The steps and any description are KEGG's general ones. This genome's genes are matched to them by orthology.
Only part of this genome's gene assignments is listed here.
Class: Metabolism > Xenobiotics biodegradation and metabolism

Reactions:
  Benzoylacetyl-CoA => Acetyl-CoA + Benzoyl-CoA. Benzoylacetyl-CoA + CoA <=> Benzoyl-CoA + Acetyl-CoA (R05506, EC 2.3.1.16). Catalysed by acetyl-CoA acyltransferase: GKE62_09325, GKE62_13090.
